Sulfur metabolism in Escherichia coli MP021017 6
Subsystem of AGORA2 Escherichia coli MP021017 6, a genome-scale metabolic model of Escherichia coli MP021017 6, version 2.01. It holds 13 reactions and 20 genes.

1. S-Alkyl-L-cysteine S-oxide alkyl-sulfenate-lyase
   S-Alkyl-L-cysteine S-oxide ⇌ 2-aminoacrylic acid + Alkyl sulfenate  (cytosol)
   Genes: WP_001411264.1 or ECMP0210176_RS17430

2. Adenosine phosphosulfate reductase (Menaquinol), EC 1.8.4.8
   Menaquinol 8 + Phosphoadenosine phosphosulfate → 2 H+ + Menaquinone 8 + adenosine 3,5-bismonophosphate(4-) + Sulfite  (cytosol)
   Genes: 1116062.3.3139_12.peg

3. sulfite reductase (NADPH2), EC 1.8.1.2
   5 H+ + 3 NADPH + Sulfite → 3 H2O + Hydrogen sulfide + 3 NADP+  (cytosol)
   Genes: 1116062.3.3140_14.peg or 1116062.3.3141_15.peg

4. Thiosulfate thiol sulfurtransferase
   2 Reduced glutathione + thiosulfate(2-) ⇌ Oxidized glutathione + Hydrogen sulfide + Sulfite  (cytosol)
   Genes: WP_000144556.1

5. Thiosulfate Sulfurtransferase, EC 2.8.1.1
   hydrogen cyanide + thiosulfate(2-) ⇌ H+ + Sulfite + thiocyanate  (cytosol)
   Genes: ECMP0210176_RS19540

6. thiol-containing-reductant:hydroperoxide oxidoreductase
   2 Aryl thiol + Hydroperoxide ⇌ H2O + alcohol + Oxidized thiol-containing reductant (R-S-S-R)  (cytosol)
   Genes: WP_001068682.1

7. S-Methyl-3-phospho-1-thio-D-glycerate phosphohydrolase
   H2O + S-Methyl-3-phospho-1-thio-D-glycerate ⇌ H+ + S-Methyl-1-thio-D-glycerate + phosphate  (cytosol)
   Genes: ECMP0210176_RS19340 or WP_000032691.1

8. Sulfoacetaldehyde acetyltransferase, EC 2.3.3.15
   phosphate + Sulfoacetaldehyde → Acetyl phosphate + H+ + Sulfite  (cytosol)
   Genes: ECMP0210176_RS01885 or WP_001686146.1

9. Sulfate adenyltransferase, EC 2.7.7.4
   ATP + GTP + H2O + sulfate → 5-adenylyl sulfate(2-) + GDP + phosphate + Diphosphate  (cytosol)
   Genes: (ECMP0210176_RS15725 or WP_000372108.1) and ECMP0210176_RS15720

10. Taurine dioxygenase, EC 1.14.11.17
   2-Oxoglutarate + O2 + Taurine → Aminoacetaldehyde + CO2 + H+ + Sulfite + Succinate  (cytosol)
   Genes: ECMP0210176_RS02065

11. FMN-dependent monooxygenase taurine
   Reduced FMN + O2 + Taurine → Aminoacetaldehyde + FMN + H2O + H+ + Sulfite  (cytosol)
   Genes: ECMP0210176_RS05165

12. AMP,sulfite:thioredoxin-disulfide oxidoreductase(adenosine-5-phosphosulfate-forming), EC 1.8.4.10
   H2O + Phosphoadenosine phosphosulfate + Reduced thioredoxin → AMP + 2 H+ + phosphate + Sulfite + Oxidized thioredoxin  (cytosol)
   Genes: ECMP0210176_RS15820 and unknown gene

13. Thioredoxin reductase (EC 1.8.1.9)
   H+ + NADPH + Oxidized thioredoxin ⇌ NADP+ + Reduced thioredoxin  (cytosol)
   Genes: WP_000537403.1 or ECMP0210176_RS04925

Genes: WP_001411264.1, ECMP0210176_RS17430, 1116062.3.3139_12.peg, WP_001068682.1, ECMP0210176_RS19340, WP_000032691.1, ECMP0210176_RS15820, ECMP0210176_RS01885, WP_001686146.1, ECMP0210176_RS15725, WP_000372108.1, ECMP0210176_RS15720, 1116062.3.3140_14.peg, 1116062.3.3141_15.peg, ECMP0210176_RS02065, ECMP0210176_RS05165, ECMP0210176_RS19540, WP_000537403.1, ECMP0210176_RS04925, WP_000144556.1